C5-Branched dibasic acid metabolism - Escherichia coli O150:H5 SE15 (commensal)
KEGG pathway ese00660
Organism: Escherichia coli O150:H5 SE15 (commensal) (Prokaryotes > Bacteria > Enterobacteria > Escherichia)
Derived from the reference map by orthology, which does not show that the pathway is active here.
Class: Metabolism > Carbohydrate metabolism

Isoleucine biosynthesis, pyruvate => 2-oxobutanoate (module M00535, partly present)
1) Pyruvate => (R)-2-Methylmalate. Reaction R07399. No gene is listed for this step.
2) (R)-2-Methylmalate <=> 2-Methylmaleate. (R)-2-Methylmalate <=> 2-Methylmaleate + H2O (R03896, EC 4.2.1.35). Catalysed by 3-isopropylmalate/(R)-2-methylmalate dehydratase large subunit: ECSF_0082; 3-isopropylmalate/(R)-2-methylmalate dehydratase small subunit: ECSF_0081.
3) 2-Methylmaleate <=> D-erythro-3-Methylmalate. 2-Methylmaleate + H2O <=> D-erythro-3-Methylmalate (R03898, EC 4.2.1.35). Catalysed by 3-isopropylmalate/(R)-2-methylmalate dehydratase large subunit: ECSF_0082; 3-isopropylmalate/(R)-2-methylmalate dehydratase small subunit: ECSF_0081.
4) D-erythro-3-Methylmalate <=> 2-Oxobutanoate. 2-Oxobutanoate + CO2 + NADH + H+ <=> D-erythro-3-Methylmalate + NAD+ (R00994, EC 1.1.1.85). Catalysed by 3-isopropylmalate dehydrogenase: ECSF_0083.

Further reactions
Pyruvate => Parapyruvate. Parapyruvate <=> 2 Pyruvate (R00008, EC 4.1.3.17). Catalysed by 4-hydroxy-4-methyl-2-oxoglutarate aldolase: ECSF_0645.
Pyruvate => (S)-2-Acetolactate. (S)-2-Acetolactate + CO2 <=> 2 Pyruvate (R00226, EC 2.2.1.6). Catalysed by acetolactate synthase I/II/III large subunit: ECSF_0087, ECSF_3609, ECSF_3519; acetolactate synthase I/III small subunit: ECSF_0088, ECSF_3518; acetolactate synthase II small subunit: ECSF_3610.
Itaconate <=> Itaconyl-CoA. ATP + Itaconate + CoA <=> ADP + Orthophosphate + Itaconyl-CoA (R02404, EC 6.2.1.5). Catalysed by succinyl-CoA synthetase alpha subunit: ECSF_3920, ECSF_0661; succinyl-CoA synthetase beta subunit: ECSF_3919, ECSF_0660.
